A KEGG organism pathway
Organism: Clostridium botulinum A3 Loch Maree (Prokaryotes > Bacteria > Clostridia > Clostridium)
Derived from the reference map by orthology, which does not show that the pathway is active here.

[Reaction sequence 1 (genes listed for only part of it)]
1. Malonyl-[acyl-carrier protein] => Malonyl-[acp] methyl ester. Reaction R09543. No gene is listed for this step.
2. Malonyl-[acp] methyl ester => 3-Ketoglutaryl-[acp] methyl ester. Malonyl-[acp] methyl ester + Malonyl-[acyl-carrier protein] <=> 3-Ketoglutaryl-[acp] methyl ester + CO2 + Acyl-carrier protein (R10115, EC 2.3.1.179). Catalysed by 3-oxoacyl-[acyl-carrier-protein] synthase II: fabF (CLK_3072).
3. 3-Ketoglutaryl-[acp] methyl ester => 3-Hydroxyglutaryl-[acp] methyl ester. 3-Ketoglutaryl-[acp] methyl ester + NADPH + H+ <=> 3-Hydroxyglutaryl-[acp] methyl ester + NADP+ (R10116, EC 1.1.1.100). Catalysed by 3-oxoacyl-[acyl-carrier protein] reductase: fabG (CLK_3073), CLK_3713.
4. 3-Hydroxyglutaryl-[acp] methyl ester => Enoylglutaryl-[acp] methyl ester. 3-Hydroxyglutaryl-[acp] methyl ester <=> Enoylglutaryl-[acp] methyl ester + H2O (R10117, EC 4.2.1.59). Catalysed by 3-hydroxyacyl-[acyl-carrier-protein] dehydratase: fabZ (CLK_3070).
5. Enoylglutaryl-[acp] methyl ester => Glutaryl-[acp] methyl ester. Reaction R10118. No gene is listed for this step.
6. Glutaryl-[acp] methyl ester => 3-Ketopimeloyl-[acp] methyl ester. Glutaryl-[acp] methyl ester + Malonyl-[acyl-carrier protein] <=> 3-Ketopimeloyl-[acp] methyl ester + CO2 + Acyl-carrier protein (R10119, EC 2.3.1.179). Catalysed by 3-oxoacyl-[acyl-carrier-protein] synthase II: fabF.
7. 3-Ketopimeloyl-[acp] methyl ester => 3-Hydroxypimeloyl-[acp] methyl ester. 3-Ketopimeloyl-[acp] methyl ester + NADPH + H+ <=> 3-Hydroxypimeloyl-[acp] methyl ester + NADP+ (R10120, EC 1.1.1.100). Catalysed by 3-oxoacyl-[acyl-carrier protein] reductase: fabG, CLK_3713.
8. 3-Hydroxypimeloyl-[acp] methyl ester => Enoylpimeloyl-[acp] methyl ester. 3-Hydroxypimeloyl-[acp] methyl ester <=> Enoylpimeloyl-[acp] methyl ester + H2O (R10121, EC 4.2.1.59). Catalysed by 3-hydroxyacyl-[acyl-carrier-protein] dehydratase: fabZ.
9. Enoylpimeloyl-[acp] methyl ester => Pimeloyl-[acyl-carrier protein] methyl ester. Reaction R10122. No gene is listed for this step.
10. Pimeloyl-[acyl-carrier protein] methyl ester => Pimeloyl-[acyl-carrier protein]. Reaction R09725. No gene is listed for this step.

[Further reactions]
7,8-Diaminononanoate => Dethiobiotin. ATP + 7,8-Diaminononanoate + CO2 <=> ADP + Orthophosphate + Dethiobiotin (R03182, EC 6.3.3.3). Catalysed by dethiobiotin synthetase: bioD (CLK_1701).
Dethiobiotin => Biotin. Dethiobiotin + Sulfur donor + 2 S-Adenosyl-L-methionine + 2 e- + 2 H+ <=> Biotin + 2 L-Methionine + 2 5'-Deoxyadenosine (R01078, EC 2.8.1.6). Catalysed by biotin synthase: bioB (CLK_1702), CLK_3055.
8-Amino-7-(carboxyamino)nonanoate => Dethiobiotin. 8-Amino-7-(carboxyamino)nonanoate + ATP <=> Dethiobiotin + ADP + Orthophosphate (R12934, EC 6.3.3.3). Catalysed by dethiobiotin synthetase: bioD.
Biotin => Biotinyl-5'-AMP. ATP + Biotin <=> Diphosphate + Biotinyl-5'-AMP (R01074, EC 6.3.4.15). Catalysed by BirA family transcriptional regulator, biotin operon repressor / biotin---[acetyl-CoA-carboxylase] ligase: birA (CLK_0559).
Biotinyl-5'-AMP => Holo-[carboxylase]. Biotinyl-5'-AMP + Apo-[carboxylase] <=> AMP + Holo-[carboxylase] (R05145, EC 6.3.4.15). Catalysed by BirA family transcriptional regulator, biotin operon repressor / biotin---[acetyl-CoA-carboxylase] ligase: birA.

This pathway is Biotin metabolism - Clostridium botulinum A3 Loch Maree.
KEGG pathway cbl00780
Class: Metabolism > Metabolism of cofactors and vitamins
